One subsystem of GCA_000026225.1 (dienerlab/2026_strain_course), a genome-scale metabolic model of an organism or community that the file does not name: 3 reactions and 6 genes.

- H+ + S-Adenosyl-L-methionine -> CO2 + S-Adenosylmethioninamine in the cytosol. S-adenosyl-L-methionine carboxy-lyase [(5-deoxy-5-adenosyl)(3-aminopropyl)methylsulfonium-forming] (EC 4.1.1.50), encoded by CU928158_2_135.
- S-Adenosylmethioninamine + Cadaverine <-> H+ + 5-Methylthioadenosine + Aminopropylcadaverine in the cytosol. S-adenosylmethioninamine:cadaverine 3-aminopropyltransferase (EC 2.5.1.16), encoded by CU928158_2_136.
- H+ + L-Lysine -> CO2 + Cadaverine in the cytosol. L-lysine carboxy-lyase (cadaverine-forming) (EC 4.1.1.18), encoded by CU928158_2_1794 or CU928158_2_201 or CU928158_2_2296 or CU928158_2_2762.

Subsystem: aminopropylcadaverine biosynthesis